Terpenoid backbone biosynthesis in Sanguibacteroides justesenii == Gabonibacter massiliensis (metagenomic species pangenome msp_0950c)
Subsystem of Gut microbiome atlas model msp_0950c, a genome-scale metabolic model of Sanguibacteroides justesenii == Gabonibacter massiliensis (metagenomic species pangenome msp_0950c). It holds 12 reactions.
The model file names no subsystems; reactions are grouped by the subsystem or pathway that their identifiers have in BiGG, VMH, KEGG or MetaCyc, so a group may be only a fragment of its pathway.

reaction | equation | compartment | EC | gene rule | PMID
rxn01500: (R)-Mevalonate:NAD+ oxidoreductase (CoA-acetylating) | 2 NAD + CoA + Mevalonic acid <=> 2 NADH + 2 H+ + HMG-CoA | cytosol | 1.1.1.88 | - | -
rxn01607: ATP:(R)-mevalonate 5-phosphotransferase | ATP + Mevalonic acid => ADP + 5-phosphomevalonate | cytosol | 2.7.1.36 | - | -
rxn02322: ATP:(R)-5-phosphomevalonate phosphotransferase | ATP + 5-phosphomevalonate <=> ADP + 5-diphosphomevalonate | cytosol | 2.7.4.2 | - | -
rxn00829: ATP:(R)-5-diphosphomevalonate carboxy-lyase (dehydrating) | ATP + 5-diphosphomevalonate => ADP + Phosphate + CO2 + Isopentenyldiphosphate | cytosol | 4.1.1.33 | - | -
rxn00830: Isopentenyl-diphosphate delta3-delta2-isomerase | Isopentenyldiphosphate <=> DMAPP | cytosol | 5.3.3.2 | - | -
rxn01213: Dimethylallyl-diphosphate:isopentenyl-diphosphate | Isopentenyldiphosphate + DMAPP => PPi + Geranyldiphosphate | cytosol | 2.5.1.1, 2.5.1.10, 2.5.1.29 | - | -
rxn01466: Geranyl-diphosphate:isopentenyl-diphosphate geranyltrans-transferase | Isopentenyldiphosphate + Geranyldiphosphate => PPi + Farnesyldiphosphate | cytosol | 2.5.1.1, 2.5.1.10, 2.5.1.29 | - | -
rxn01486: trans,trans-Farnesyl-diphosphate:isopentenyl-diphosphate | Isopentenyldiphosphate + Farnesyldiphosphate => PPi + Geranylgeranyl diphosphate | cytosol | 2.5.1.29 | - | -
rxn09345: Undecaprenyl diphosphate synthase | 8 Isopentenyldiphosphate + Farnesyldiphosphate => 8 PPi + Bactoprenyl diphosphate | cytosol | 2.5.1.31 | - | -
rxn03907: CTP: 2-C-Methyl-D-erythritol 4-phosphate cytidylyltransferase | CTP + 2-C-methyl-D-erythritol4-phosphate <=> PPi + 4--cytidine5-diphospho-2-C-methyl-D-erythritol | cytosol | 2.7.7.60 | - | -
rxn03910: 2-Phospho-4-(cytidine 5'-diphospho)-2-C-methyl-D-erythritol | CMP + 2-C-methyl-D-erythritol2-4-cyclodiphosphate => 2-phospho-4--cytidine5-diphospho-2-C-methyl-D-erythritol | cytosol | 4.6.1.12 | - | -
rxn14070: (E)-4-hydroxy-3-methylbut-2-en-1-yl-diphosphate:oxidized ferredoxinoxidoreductase (hydrating) | 2-C-methyl-D-erythritol2-4-cyclodiphosphate + 2 Reducedferredoxin <=> H2O + 1-Hydroxy-2-methyl-2-butenyl 4-diphosphate + 2 Oxidizedferredoxin | cytosol | 1.17.7.1 | - | -